Metabolic pathways - Escherichia coli B C3029 (part 2 of 10)
KEGG pathway ecob01100
Organism: Escherichia coli B C3029 (Prokaryotes > Bacteria > Enterobacteria > Escherichia)
The steps and any description are KEGG's general ones. This genome's genes are matched to them by orthology.

De novo purine biosynthesis, PRPP + glutamine => IMP (module M00048, complete in this genome):
(9) 1-(5'-Phosphoribosyl)-5-amino-4-(N-succinocarboxamide)-imidazole <=> 1-(5'-Phosphoribosyl)-5-amino-4-imidazolecarboxamide. 1-(5'-Phosphoribosyl)-5-amino-4-(N-succinocarboxamide)-imidazole <=> Fumarate + 1-(5'-Phosphoribosyl)-5-amino-4-imidazolecarboxamide (R04559, EC 4.3.2.2). Catalysed by adenylosuccinate lyase: C3029_10125.
(10) 1-(5'-Phosphoribosyl)-5-amino-4-imidazolecarboxamide <=> 1-(5'-Phosphoribosyl)-5-formamido-4-imidazolecarboxamide. 10-Formyltetrahydrofolate + 1-(5'-Phosphoribosyl)-5-amino-4-imidazolecarboxamide <=> Tetrahydrofolate + 1-(5'-Phosphoribosyl)-5-formamido-4-imidazolecarboxamide (R04560, EC 2.1.2.3). Catalysed by phosphoribosylaminoimidazolecarboxamide formyltransferase / IMP cyclohydrolase: purH (C3029_01665).
(11) 1-(5'-Phosphoribosyl)-5-formamido-4-imidazolecarboxamide <=> IMP. IMP + H2O <=> 1-(5'-Phosphoribosyl)-5-formamido-4-imidazolecarboxamide (R01127, EC 3.5.4.10). Catalysed by phosphoribosylaminoimidazolecarboxamide formyltransferase / IMP cyclohydrolase: purH.

Valine/isoleucine biosynthesis, pyruvate => valine / 2-oxobutanoate => isoleucine (module M00019, complete in this genome):
(1) Pyruvate <=> (S)-2-Acetolactate. (S)-2-Acetolactate + CO2 <=> 2 Pyruvate (R00226, EC 2.2.1.6). Catalysed by acetolactate synthase I/II/III large subunit: C3029_00340, C3029_04135, C3029_22595; acetolactate synthase I/III small subunit: ilvH (C3029_04140), C3029_22590; acetolactate synthase II small subunit: ilvM (C3029_00345).
(2) (S)-2-Acetolactate <=> 3-Hydroxy-3-methyl-2-oxobutanoic acid (R05071, EC 1.1.1.86). Catalysed by ketol-acid reductoisomerase: C3029_00370.
(3) 3-Hydroxy-3-methyl-2-oxobutanoic acid => (R)-2,3-Dihydroxy-3-methylbutanoate. (R)-2,3-Dihydroxy-3-methylbutanoate + NADP+ <=> 3-Hydroxy-3-methyl-2-oxobutanoic acid + NADPH + H+ (R04440, EC 1.1.1.86). Catalysed by ketol-acid reductoisomerase: C3029_00370.
  Alternative to steps 2-3: (S)-2-Acetolactate => (R)-2,3-Dihydroxy-3-methylbutanoate. (R)-2,3-Dihydroxy-3-methylbutanoate + NADP+ <=> (S)-2-Acetolactate + NADPH + H+ (R04439, EC 1.1.1.86). Catalysed by ketol-acid reductoisomerase: C3029_00370.
(4) (R)-2,3-Dihydroxy-3-methylbutanoate <=> 3-Methyl-2-oxobutanoic acid. (R)-2,3-Dihydroxy-3-methylbutanoate <=> 3-Methyl-2-oxobutanoic acid + H2O (R04441, EC 4.2.1.9). Catalysed by dihydroxy-acid dehydratase: C3029_00355.
(5) 3-Methyl-2-oxobutanoic acid <=> L-Valine. L-Valine + 2-Oxoglutarate <=> 3-Methyl-2-oxobutanoic acid + L-Glutamate (R01214, EC 2.6.1.42). Catalysed by branched-chain amino acid aminotransferase: C3029_00350.
(6) New starting compound: 2-Oxobutanoate <=> (S)-2-Aceto-2-hydroxybutanoate. Pyruvate + 2-Oxobutanoate <=> (S)-2-Aceto-2-hydroxybutanoate + CO2 (R08648, EC 2.2.1.6). Catalysed by acetolactate synthase I/II/III large subunit: C3029_00340, C3029_04135, C3029_22595; acetolactate synthase I/III small subunit: ilvH, C3029_22590; acetolactate synthase II small subunit: ilvM.
(7) (S)-2-Aceto-2-hydroxybutanoate <=> (R)-3-Hydroxy-3-methyl-2-oxopentanoate (R05069, EC 1.1.1.86). Catalysed by ketol-acid reductoisomerase: C3029_00370.
(8) (R)-3-Hydroxy-3-methyl-2-oxopentanoate => (R)-2,3-Dihydroxy-3-methylpentanoate. (R)-2,3-Dihydroxy-3-methylpentanoate + NADP+ <=> (R)-3-Hydroxy-3-methyl-2-oxopentanoate + NADPH + H+ (R05068, EC 1.1.1.86). Catalysed by ketol-acid reductoisomerase: C3029_00370.
(9) (R)-2,3-Dihydroxy-3-methylpentanoate <=> (S)-3-Methyl-2-oxopentanoic acid. (R)-2,3-Dihydroxy-3-methylpentanoate <=> (S)-3-Methyl-2-oxopentanoic acid + H2O (R05070, EC 4.2.1.9). Catalysed by dihydroxy-acid dehydratase: C3029_00355.
(10) (S)-3-Methyl-2-oxopentanoic acid <=> L-Isoleucine. L-Isoleucine + 2-Oxoglutarate <=> (S)-3-Methyl-2-oxopentanoic acid + L-Glutamate (R02199, EC 2.6.1.42). Catalysed by branched-chain amino acid aminotransferase: C3029_00350.

Heme biosynthesis, plants and bacteria, glutamate => heme (module M00121, complete in this genome):
(1) L-Glutamate <=> L-Glutamyl-tRNA(Glu). tRNA(Glu) + L-Glutamate + ATP <=> L-Glutamyl-tRNA(Glu) + Diphosphate + AMP (R05578, EC 6.1.1.17). Catalysed by glutamyl-tRNA synthetase: gltX (C3029_16115).
(2) L-Glutamyl-tRNA(Glu) <=> (S)-4-Amino-5-oxopentanoate. L-Glutamyl-tRNA(Glu) + NADPH + H+ <=> (S)-4-Amino-5-oxopentanoate + tRNA(Glu) + NADP+ (R04109, EC 1.2.1.70). Catalysed by glutamyl-tRNA reductase: hemA (C3029_10440).
(3) (S)-4-Amino-5-oxopentanoate <=> 5-Aminolevulinate. 5-Aminolevulinate <=> (S)-4-Amino-5-oxopentanoate (R02272, EC 5.4.3.8). Catalysed by glutamate-1-semialdehyde 2,1-aminomutase: C3029_04545.
(4) 5-Aminolevulinate <=> Porphobilinogen. 2 5-Aminolevulinate <=> Porphobilinogen + 2 H2O (R00036, EC 4.2.1.24). Catalysed by porphobilinogen synthase: C3029_05425.
(5) Porphobilinogen <=> Hydroxymethylbilane. 4 Porphobilinogen + H2O <=> Hydroxymethylbilane + 4 Ammonia (R00084, EC 2.5.1.61). Catalysed by hydroxymethylbilane synthase: hemC (C3029_00530).
(6) Hydroxymethylbilane <=> Uroporphyrinogen III. Hydroxymethylbilane <=> Uroporphyrinogen III + H2O (R03165, EC 4.2.1.75). Catalysed by uroporphyrinogen-III synthase: hemD (C3029_00525).
(7) Uroporphyrinogen III <=> Coproporphyrinogen III. Uroporphyrinogen III <=> Coproporphyrinogen III + 4 CO2 (R03197, EC 4.1.1.37). Catalysed by uroporphyrinogen decarboxylase: hemE (C3029_01620).
(8) Coproporphyrinogen III <=> Protoporphyrinogen IX. Coproporphyrinogen III + Oxygen <=> Protoporphyrinogen IX + 2 CO2 + 2 H2O (R03220, EC 1.3.3.3). Catalysed by coproporphyrinogen III oxidase: C3029_16285. Alternatively: Coproporphyrinogen III + 2 S-Adenosyl-L-methionine <=> Protoporphyrinogen IX + 2 CO2 + 2 L-Methionine + 2 5'-Deoxyadenosine (R06895, EC 1.3.98.3). Catalysed by oxygen-independent coproporphyrinogen III oxidase: C3029_00925.
(9) Protoporphyrinogen IX <=> Protoporphyrin. Protoporphyrinogen IX + 3 Quinone <=> Protoporphyrin + 3 Hydroquinone (R09489, EC 1.3.5.3). Catalysed by menaquinone-dependent protoporphyrinogen oxidase: hemG (C3029_00840).
(10) Protoporphyrin <=> Heme. Protoporphyrin + Fe2+ <=> Heme + 2 H+ (R00310, EC 4.98.1.1). Catalysed by protoporphyrin/coproporphyrin ferrochelatase: C3029_05985.

Histidine biosynthesis, PRPP => histidine (module M00026, complete in this genome):
(1) 5-Phospho-alpha-D-ribose 1-diphosphate <=> 1-(5-Phospho-D-ribosyl)-ATP. 1-(5-Phospho-D-ribosyl)-ATP + Diphosphate <=> ATP + 5-Phospho-alpha-D-ribose 1-diphosphate (R01071, EC 2.4.2.17). Catalysed by ATP phosphoribosyltransferase: hisG (C3029_14250).
(2) 1-(5-Phospho-D-ribosyl)-ATP <=> Phosphoribosyl-AMP. 1-(5-Phospho-D-ribosyl)-ATP + H2O <=> Phosphoribosyl-AMP + Diphosphate (R04035, EC 3.6.1.31). Catalysed by phosphoribosyl-AMP cyclohydrolase / phosphoribosyl-ATP pyrophosphohydrolase: C3029_14285.
(3) Phosphoribosyl-AMP <=> 5-(5-Phospho-D-ribosylaminoformimino)-1-(5-phosphoribosyl)-imidazole-4-carboxamide. Phosphoribosyl-AMP + H2O <=> 5-(5-Phospho-D-ribosylaminoformimino)-1-(5-phosphoribosyl)-imidazole-4-carboxamide (R04037, EC 3.5.4.19). Catalysed by phosphoribosyl-AMP cyclohydrolase / phosphoribosyl-ATP pyrophosphohydrolase: C3029_14285.
(4) 5-(5-Phospho-D-ribosylaminoformimino)-1-(5-phosphoribosyl)-imidazole-4-carboxamide <=> N-(5'-Phospho-D-1'-ribulosylformimino)-5-amino-1-(5''-phospho-D-ribosyl)-4-imidazolecarboxamide (R04640, EC 5.3.1.16). Catalysed by phosphoribosylformimino-5-aminoimidazole carboxamide ribotide isomerase: C3029_14275.
(5) N-(5'-Phospho-D-1'-ribulosylformimino)-5-amino-1-(5''-phospho-D-ribosyl)-4-imidazolecarboxamide <=> D-erythro-1-(Imidazol-4-yl)glycerol 3-phosphate. N-(5'-Phospho-D-1'-ribulosylformimino)-5-amino-1-(5''-phospho-D-ribosyl)-4-imidazolecarboxamide + L-Glutamine <=> D-erythro-1-(Imidazol-4-yl)glycerol 3-phosphate + 1-(5'-Phosphoribosyl)-5-amino-4-imidazolecarboxamide + L-Glutamate (R04558, EC 4.3.2.10). Catalysed by imidazole glycerol-phosphate synthase subunit HisF: C3029_14280; imidazole glycerol-phosphate synthase subunit HisH: hisH (C3029_14270).
(6) D-erythro-1-(Imidazol-4-yl)glycerol 3-phosphate <=> 3-(Imidazol-4-yl)-2-oxopropyl phosphate. D-erythro-1-(Imidazol-4-yl)glycerol 3-phosphate <=> 3-(Imidazol-4-yl)-2-oxopropyl phosphate + H2O (R03457, EC 4.2.1.19). Catalysed by imidazoleglycerol-phosphate dehydratase / histidinol-phosphatase: C3029_14265.
(7) 3-(Imidazol-4-yl)-2-oxopropyl phosphate <=> L-Histidinol phosphate. L-Histidinol phosphate + 2-Oxoglutarate <=> 3-(Imidazol-4-yl)-2-oxopropyl phosphate + L-Glutamate (R03243, EC 2.6.1.9). Catalysed by histidinol-phosphate aminotransferase: C3029_14260.
(8) L-Histidinol phosphate <=> L-Histidinol. L-Histidinol phosphate + H2O <=> L-Histidinol + Orthophosphate (R03013, EC 3.1.3.15). Catalysed by imidazoleglycerol-phosphate dehydratase / histidinol-phosphatase: C3029_14265.
(9) L-Histidinol <=> L-Histidinal. L-Histidinol + NAD+ <=> L-Histidinal + NADH + H+ (R03012, EC 1.1.1.23). Catalysed by histidinol dehydrogenase: hisD (C3029_14255).
(10) L-Histidinal <=> L-Histidine. L-Histidinal + H2O + NAD+ <=> L-Histidine + NADH + H+ (R01163, EC 1.1.1.23). Catalysed by histidinol dehydrogenase: hisD.

KDO2-lipid A biosynthesis, Raetz pathway, LpxL-LpxM type (module M00060, complete in this genome):
(1) UDP-N-acetyl-alpha-D-glucosamine <=> UDP-3-O-(3-hydroxytetradecanoyl)-N-acetylglucosamine. (3R)-3-Hydroxytetradecanoyl-[acyl-carrier protein] + UDP-N-acetyl-alpha-D-glucosamine <=> Acyl-carrier protein + UDP-3-O-(3-hydroxytetradecanoyl)-N-acetylglucosamine (R04567, EC 2.3.1.129). Catalysed by UDP-N-acetylglucosamine acyltransferase: C3029_04675.
(2) UDP-3-O-(3-hydroxytetradecanoyl)-N-acetylglucosamine <=> UDP-3-O-(3-hydroxytetradecanoyl)-D-glucosamine. UDP-3-O-(3-hydroxytetradecanoyl)-N-acetylglucosamine + H2O <=> UDP-3-O-(3-hydroxytetradecanoyl)-D-glucosamine + Acetate (R04587, EC 3.5.1.108). Catalysed by UDP-3-O-[3-hydroxymyristoyl] N-acetylglucosamine deacetylase: lpxC (C3029_04230).
(3) UDP-3-O-(3-hydroxytetradecanoyl)-D-glucosamine <=> UDP-2,3-bis(3-hydroxytetradecanoyl)glucosamine. UDP-3-O-(3-hydroxytetradecanoyl)-D-glucosamine + (3R)-3-Hydroxytetradecanoyl-[acyl-carrier protein] <=> UDP-2,3-bis(3-hydroxytetradecanoyl)glucosamine + Acyl-carrier protein (R04550, EC 2.3.1.191). Catalysed by UDP-3-O-[3-hydroxymyristoyl] glucosamine N-acyltransferase: lpxD (C3029_04665).
(4) UDP-2,3-bis(3-hydroxytetradecanoyl)glucosamine <=> Lipid X. UDP-2,3-bis(3-hydroxytetradecanoyl)glucosamine + H2O <=> UMP + Lipid X (R04549, EC 3.6.1.54). Catalysed by UDP-2,3-diacylglucosamine hydrolase: C3029_06220.
(5) UDP-2,3-bis(3-hydroxytetradecanoyl)glucosamine + Lipid X <=> Lipid A disaccharide. UDP-2,3-bis(3-hydroxytetradecanoyl)glucosamine + Lipid X <=> UDP + Lipid A disaccharide (R04606, EC 2.4.1.182). Catalysed by lipid-A-disaccharide synthase: lpxB (C3029_04680).
(6) Lipid A disaccharide <=> 2,3,2'3'-Tetrakis(3-hydroxytetradecanoyl)-D-glucosaminyl-1,6-beta-D-glucosamine 1,4'-bisphosphate. ATP + Lipid A disaccharide <=> ADP + 2,3,2'3'-Tetrakis(3-hydroxytetradecanoyl)-D-glucosaminyl-1,6-beta-D-glucosamine 1,4'-bisphosphate (R04657, EC 2.7.1.130). Catalysed by tetraacyldisaccharide 4'-kinase: lpxK (C3029_08985).
(7) 2,3,2'3'-Tetrakis(3-hydroxytetradecanoyl)-D-glucosaminyl-1,6-beta-D-glucosamine 1,4'-bisphosphate <=> 3-Deoxy-D-manno-octulosonyl-lipid IV(A). 2,3,2'3'-Tetrakis(3-hydroxytetradecanoyl)-D-glucosaminyl-1,6-beta-D-glucosamine 1,4'-bisphosphate + CMP-3-deoxy-D-manno-octulosonate <=> 3-Deoxy-D-manno-octulosonyl-lipid IV(A) + CMP (R04658, EC 2.4.99.12). Catalysed by 3-deoxy-D-manno-octulosonic-acid transferase: C3029_22295.
(8) 3-Deoxy-D-manno-octulosonyl-lipid IV(A) <=> KDO2-lipid IVA. 3-Deoxy-D-manno-octulosonyl-lipid IV(A) + CMP-3-deoxy-D-manno-octulosonate <=> KDO2-lipid IVA + CMP (R05074, EC 2.4.99.13). Catalysed by 3-deoxy-D-manno-octulosonic-acid transferase: C3029_22295.
(9) KDO2-lipid IVA <=> Lauroyl-KDO2-lipid IV(A). Dodecanoyl-[acyl-carrier protein] + KDO2-lipid IVA <=> Lauroyl-KDO2-lipid IV(A) + Acyl-carrier protein (R05146, EC 2.3.1.241). Catalysed by Kdo2-lipid IVA lauroyltransferase/acyltransferase: C3029_09725.
(10) Lauroyl-KDO2-lipid IV(A) <=> KDO2-lipid A. Tetradecanoyl-[acp] + Lauroyl-KDO2-lipid IV(A) <=> KDO2-lipid A + Acyl-carrier protein (R05075, EC 2.3.1.243). Catalysed by lauroyl-Kdo2-lipid IVA myristoyltransferase: C3029_13735.

Glycolysis (Embden-Meyerhof pathway), glucose => pyruvate (module M00001, complete in this genome):
(1) alpha-D-Glucose <=> alpha-D-Glucose 6-phosphate. ATP + alpha-D-Glucose <=> ADP + alpha-D-Glucose 6-phosphate (R01786, EC 2.7.1.2). Catalysed by glucokinase: glk (C3029_16060).
(2) alpha-D-Glucose 6-phosphate <=> D-Fructose 6-phosphate (R13199, EC 5.3.1.9). Catalysed by glucose-6-phosphate isomerase: pgi (C3029_01760).
(3) D-Fructose 6-phosphate <=> D-Fructose 1,6-bisphosphate. ATP + D-Fructose 6-phosphate <=> ADP + D-Fructose 1,6-bisphosphate (R00756, EC 2.7.1.11). Catalysed by 6-phosphofructokinase 1: C3029_01200; 6-phosphofructokinase 2: C3029_12995.
(4) D-Fructose 1,6-bisphosphate <=> Glycerone phosphate + D-Glyceraldehyde 3-phosphate (R01068, EC 4.1.2.13). Catalysed by fructose-bisphosphate aldolase, class II: C3029_18410; fructose-bisphosphate aldolase, class I: C3029_14640.
(5) Glycerone phosphate <=> D-Glyceraldehyde 3-phosphate. D-Glyceraldehyde 3-phosphate <=> Glycerone phosphate (R01015, EC 5.3.1.1). Catalysed by triosephosphate isomerase (TIM): C3029_01215.
(6) D-Glyceraldehyde 3-phosphate <=> 3-Phospho-D-glyceroyl phosphate. D-Glyceraldehyde 3-phosphate + Orthophosphate + NAD+ <=> 3-Phospho-D-glyceroyl phosphate + NADH + H+ (R01061, EC 1.2.1.12). Catalysed by glyceraldehyde 3-phosphate dehydrogenase (phosphorylating): C3029_11435, C3029_13300.
(7) 3-Phospho-D-glyceroyl phosphate <=> 3-Phospho-D-glycerate. ATP + 3-Phospho-D-glycerate <=> ADP + 3-Phospho-D-glyceroyl phosphate (R01512, EC 2.7.2.3). Catalysed by phosphoglycerate kinase: C3029_18405.
(8) 3-Phospho-D-glycerate <=> 2-Phospho-D-glycerate. 2-Phospho-D-glycerate <=> 3-Phospho-D-glycerate (R01518, EC 5.4.2.11, 5.4.2.12). Catalysed by 2,3-bisphosphoglycerate-dependent phosphoglycerate mutase: gpmA (C3029_07445); 2,3-bisphosphoglycerate-independent phosphoglycerate mutase: C3029_22195; 2,3-bisphosphoglycerate-dependent phosphoglycerate mutase: C3029_03360.
(9) 2-Phospho-D-glycerate <=> Phosphoenolpyruvate. 2-Phospho-D-glycerate <=> Phosphoenolpyruvate + H2O (R00658, EC 4.2.1.11). Catalysed by enolase 1/2/3: eno (C3029_17830).
(10) Phosphoenolpyruvate <=> Pyruvate. ATP + Pyruvate <=> ADP + Phosphoenolpyruvate (R00200, EC 2.7.1.40). Catalysed by pyruvate kinase: C3029_12745, C3029_13730.

Lysine biosynthesis, succinyl-DAP pathway, aspartate => lysine (module M00016, complete in this genome):
(1) L-Aspartate <=> 4-Phospho-L-aspartate. ATP + L-Aspartate <=> ADP + 4-Phospho-L-aspartate (R00480, EC 2.7.2.4). Catalysed by aspartate kinase: C3029_01755; bifunctional aspartokinase / homoserine dehydrogenase 1: thrA (C3029_03310); bifunctional aspartokinase / homoserine dehydrogenase 2: metL (C3029_01325).
(2) 4-Phospho-L-aspartate <=> L-Aspartate 4-semialdehyde. L-Aspartate 4-semialdehyde + Orthophosphate + NADP+ <=> 4-Phospho-L-aspartate + NADPH + H+ (R02291, EC 1.2.1.11). Catalysed by aspartate-semialdehyde dehydrogenase: C3029_21190.
(3) L-Aspartate 4-semialdehyde <=> (2S,4S)-4-Hydroxy-2,3,4,5-tetrahydrodipicolinate. L-Aspartate 4-semialdehyde + Pyruvate <=> (2S,4S)-4-Hydroxy-2,3,4,5-tetrahydrodipicolinate + H2O (R10147, EC 4.3.3.7). Catalysed by 4-hydroxy-tetrahydrodipicolinate synthase: C3029_16465.
(4) (2S,4S)-4-Hydroxy-2,3,4,5-tetrahydrodipicolinate <=> 2,3,4,5-Tetrahydrodipicolinate. 2,3,4,5-Tetrahydrodipicolinate + NAD+ + H2O <=> (2S,4S)-4-Hydroxy-2,3,4,5-tetrahydrodipicolinate + NADH + H+ (R04198, EC 1.17.1.8). Catalysed by 4-hydroxy-tetrahydrodipicolinate reductase: C3029_03895. Alternatively: 2,3,4,5-Tetrahydrodipicolinate + NADP+ + H2O <=> (2S,4S)-4-Hydroxy-2,3,4,5-tetrahydrodipicolinate + NADPH + H+ (R04199, EC 1.17.1.8). Catalysed by 4-hydroxy-tetrahydrodipicolinate reductase: C3029_03895.
(5) 2,3,4,5-Tetrahydrodipicolinate <=> N-Succinyl-2-L-amino-6-oxoheptanedioate. Succinyl-CoA + 2,3,4,5-Tetrahydrodipicolinate + H2O <=> CoA + N-Succinyl-2-L-amino-6-oxoheptanedioate (R04365, EC 2.3.1.117). Catalysed by 2,3,4,5-tetrahydropyridine-2,6-dicarboxylate N-succinyltransferase: dapD (C3029_04600).
(6) N-Succinyl-2-L-amino-6-oxoheptanedioate <=> N-Succinyl-LL-2,6-diaminoheptanedioate. N-Succinyl-LL-2,6-diaminoheptanedioate + 2-Oxoglutarate <=> N-Succinyl-2-L-amino-6-oxoheptanedioate + L-Glutamate (R04475, EC 2.6.1.17). Catalysed by acetylornithine/N-succinyldiaminopimelate aminotransferase: argD (C3029_20805).
(7) N-Succinyl-LL-2,6-diaminoheptanedioate <=> LL-2,6-Diaminoheptanedioate. N-Succinyl-LL-2,6-diaminoheptanedioate + H2O <=> Succinate + LL-2,6-Diaminoheptanedioate (R02734, EC 3.5.1.18). Catalysed by succinyl-diaminopimelate desuccinylase: C3029_16425.
(8) LL-2,6-Diaminoheptanedioate <=> meso-2,6-Diaminoheptanedioate (R02735, EC 5.1.1.7). Catalysed by diaminopimelate epimerase: dapF (C3029_00550).
(9) meso-2,6-Diaminoheptanedioate <=> L-Lysine. meso-2,6-Diaminoheptanedioate <=> L-Lysine + CO2 (R00451, EC 4.1.1.20). Catalysed by diaminopimelate decarboxylase: C3029_18170.

Methionine biosynthesis, aspartate => homoserine => methionine (module M00017, complete in this genome):
(1) L-Aspartate <=> 4-Phospho-L-aspartate. Reaction R00480 (C3029_01755, thrA, metL), as in step 1 of module M00016.
(2) 4-Phospho-L-aspartate <=> L-Aspartate 4-semialdehyde. Reaction R02291 (C3029_21190), as in step 2 of module M00016.
(3) L-Aspartate 4-semialdehyde <=> L-Homoserine. L-Homoserine + NAD+ <=> L-Aspartate 4-semialdehyde + NADH + H+ (R01773, EC 1.1.1.3). Catalysed by bifunctional aspartokinase / homoserine dehydrogenase 1: thrA; bifunctional aspartokinase / homoserine dehydrogenase 2: metL. Alternatively: L-Homoserine + NADP+ <=> L-Aspartate 4-semialdehyde + NADPH + H+ (R01775, EC 1.1.1.3). Catalysed by bifunctional aspartokinase / homoserine dehydrogenase 1: thrA; bifunctional aspartokinase / homoserine dehydrogenase 2: metL.
(4) L-Homoserine <=> O-Succinyl-L-homoserine. Succinyl-CoA + L-Homoserine <=> CoA + O-Succinyl-L-homoserine (R01777, EC 2.3.1.46). Catalysed by homoserine O-succinyltransferase/O-acetyltransferase: C3029_01700.
(5) O-Succinyl-L-homoserine <=> L-Cystathionine. O-Succinyl-L-homoserine + L-Cysteine <=> L-Cystathionine + Succinate (R03260, EC 2.5.1.48). Catalysed by cystathionine gamma-synthase: C3029_01320.
(6) From the product of step 3: L-Homoserine <=> O-Phospho-L-homoserine. ATP + L-Homoserine <=> ADP + O-Phospho-L-homoserine (R01771, EC 2.7.1.39). Catalysed by homoserine kinase: C3029_03305.
(7) O-Phospho-L-homoserine <=> L-Cystathionine. Reaction R13363. No gene is listed for this step.
(8) L-Cystathionine <=> L-Homocysteine. L-Cystathionine + H2O <=> L-Homocysteine + Ammonia + Pyruvate (R01286, EC 4.4.1.13). Catalysed by cysteine-S-conjugate beta-lyase: C3029_19035; cysteine-S-conjugate beta-lyase: C3029_12460.
(9) L-Homocysteine <=> L-Methionine. 5-Methyltetrahydrofolate + L-Homocysteine <=> Tetrahydrofolate + L-Methionine (R00946, EC 2.1.1.13). Catalysed by 5-methyltetrahydrofolate--homocysteine methyltransferase: metH (C3029_01730). Alternatively: 5-Methyltetrahydropteroyltri-L-glutamate + L-Homocysteine <=> Tetrahydropteroyltri-L-glutamate + L-Methionine (R04405, EC 2.1.1.14). Catalysed by 5-methyltetrahydropteroyltriglutamate--homocysteine methyltransferase: C3029_00670.

Pimeloyl-ACP biosynthesis, BioC-BioH pathway, malonyl-ACP => pimeloyl-ACP (module M00572, complete in this genome):
(1) Malonyl-[acyl-carrier protein] <=> Malonyl-[acp] methyl ester. S-Adenosyl-L-methionine + Malonyl-[acyl-carrier protein] <=> S-Adenosyl-L-homocysteine + Malonyl-[acp] methyl ester (R09543, EC 2.1.1.197). Catalysed by malonyl-CoA O-methyltransferase: C3029_08150.
(2) Malonyl-[acp] methyl ester <=> 3-Ketoglutaryl-[acp] methyl ester. Malonyl-[acp] methyl ester + Malonyl-[acyl-carrier protein] <=> 3-Ketoglutaryl-[acp] methyl ester + CO2 + Acyl-carrier protein (R10115, EC 2.3.1.179, 2.3.1.41). Catalysed by 3-oxoacyl-[acyl-carrier-protein] synthase I: C3029_15800; 3-oxoacyl-[acyl-carrier-protein] synthase II: C3029_09930.
(3) 3-Ketoglutaryl-[acp] methyl ester <=> 3-Hydroxyglutaryl-[acp] methyl ester. 3-Ketoglutaryl-[acp] methyl ester + NADPH + H+ <=> 3-Hydroxyglutaryl-[acp] methyl ester + NADP+ (R10116, EC 1.1.1.100). Catalysed by 3-oxoacyl-[acyl-carrier protein] reductase: C3029_02740, fabG.
(4) 3-Hydroxyglutaryl-[acp] methyl ester <=> Enoylglutaryl-[acp] methyl ester. 3-Hydroxyglutaryl-[acp] methyl ester <=> Enoylglutaryl-[acp] methyl ester + H2O (R10117, EC 4.2.1.59). Catalysed by 3-hydroxyacyl-[acyl-carrier-protein] dehydratase: C3029_04670.
(5) Enoylglutaryl-[acp] methyl ester <=> Glutaryl-[acp] methyl ester. Enoylglutaryl-[acp] methyl ester + NADPH + H+ <=> Glutaryl-[acp] methyl ester + NADP+ (R10118, EC 1.3.1.10). Catalysed by enoyl-[acyl-carrier protein] reductase I: C3029_10885.
(6) Glutaryl-[acp] methyl ester <=> 3-Ketopimeloyl-[acp] methyl ester. Glutaryl-[acp] methyl ester + Malonyl-[acyl-carrier protein] <=> 3-Ketopimeloyl-[acp] methyl ester + CO2 + Acyl-carrier protein (R10119, EC 2.3.1.179, 2.3.1.41). Catalysed by 3-oxoacyl-[acyl-carrier-protein] synthase I: C3029_15800; 3-oxoacyl-[acyl-carrier-protein] synthase II: C3029_09930.
(7) 3-Ketopimeloyl-[acp] methyl ester <=> 3-Hydroxypimeloyl-[acp] methyl ester. 3-Ketopimeloyl-[acp] methyl ester + NADPH + H+ <=> 3-Hydroxypimeloyl-[acp] methyl ester + NADP+ (R10120, EC 1.1.1.100). Catalysed by 3-oxoacyl-[acyl-carrier protein] reductase: C3029_02740, fabG.
(8) 3-Hydroxypimeloyl-[acp] methyl ester <=> Enoylpimeloyl-[acp] methyl ester. 3-Hydroxypimeloyl-[acp] methyl ester <=> Enoylpimeloyl-[acp] methyl ester + H2O (R10121, EC 4.2.1.59). Catalysed by 3-hydroxyacyl-[acyl-carrier-protein] dehydratase: C3029_04670.
(9) Enoylpimeloyl-[acp] methyl ester <=> Pimeloyl-[acyl-carrier protein] methyl ester. Enoylpimeloyl-[acp] methyl ester + NADPH + H+ <=> Pimeloyl-[acyl-carrier protein] methyl ester + NADP+ (R10122, EC 1.3.1.10). Catalysed by enoyl-[acyl-carrier protein] reductase I: C3029_10885.
(10) Pimeloyl-[acyl-carrier protein] methyl ester <=> Pimeloyl-[acyl-carrier protein]. Pimeloyl-[acyl-carrier protein] methyl ester + H2O <=> Pimeloyl-[acyl-carrier protein] + Methanol (R09725, EC 3.1.1.85). Catalysed by pimeloyl-[acyl-carrier protein] methyl ester esterase: C3029_21080.

Riboflavin biosynthesis, plants and bacteria, GTP => riboflavin/FMN/FAD (module M00125, complete in this genome):
(1) GTP <=> 2,5-Diamino-6-(5-phospho-D-ribosylamino)pyrimidin-4(3H)-one. GTP + 4 H2O <=> Formate + 2,5-Diamino-6-(5-phospho-D-ribosylamino)pyrimidin-4(3H)-one + 2 Orthophosphate (R00425, EC 3.5.4.25). Catalysed by GTP cyclohydrolase II: ribA (C3029_10820).
(2) 2,5-Diamino-6-(5-phospho-D-ribosylamino)pyrimidin-4(3H)-one <=> 5-Amino-6-(5'-phosphoribosylamino)uracil. 2,5-Diamino-6-(5-phospho-D-ribosylamino)pyrimidin-4(3H)-one + H2O <=> 5-Amino-6-(5'-phosphoribosylamino)uracil + Ammonia (R03459, EC 3.5.4.26). Catalysed by diaminohydroxyphosphoribosylaminopyrimidine deaminase / 5-amino-6-(5-phosphoribosylamino)uracil reductase: ribD (C3029_05650).
(3) 5-Amino-6-(5'-phosphoribosylamino)uracil <=> 5-Amino-6-(5'-phospho-D-ribitylamino)uracil. 5-Amino-6-(5'-phospho-D-ribitylamino)uracil + NADP+ <=> 5-Amino-6-(5'-phosphoribosylamino)uracil + NADPH + H+ (R03458, EC 1.1.1.193). Catalysed by diaminohydroxyphosphoribosylaminopyrimidine deaminase / 5-amino-6-(5-phosphoribosylamino)uracil reductase: ribD.
(4) 5-Amino-6-(5'-phospho-D-ribitylamino)uracil <=> 5-Amino-6-(1-D-ribitylamino)uracil. 5-Amino-6-(5'-phospho-D-ribitylamino)uracil + H2O <=> 5-Amino-6-(1-D-ribitylamino)uracil + Orthophosphate (R07280, EC 3.1.3.104). Catalysed by FMN hydrolase / 5-amino-6-(5-phospho-D-ribitylamino)uracil phosphatase: C3029_08490; FMN hydrolase / 5-amino-6-(5-phospho-D-ribitylamino)uracil phosphatase: C3029_00565.
(5) New starting compound: D-Ribulose 5-phosphate <=> L-3,4-Dihydroxybutan-2-one 4-phosphate. D-Ribulose 5-phosphate <=> L-3,4-Dihydroxybutan-2-one 4-phosphate + Formate (R07281, EC 4.1.99.12). Catalysed by 3,4-dihydroxy 2-butanone 4-phosphate synthase: ribB (C3029_19205).
(6) 5-Amino-6-(1-D-ribitylamino)uracil + L-3,4-Dihydroxybutan-2-one 4-phosphate <=> 6,7-Dimethyl-8-(D-ribityl)lumazine. 5-Amino-6-(1-D-ribitylamino)uracil + L-3,4-Dihydroxybutan-2-one 4-phosphate <=> 6,7-Dimethyl-8-(D-ribityl)lumazine + 2 H2O + Orthophosphate (R04457, EC 2.5.1.78). Catalysed by 6,7-dimethyl-8-ribityllumazine synthase: ribH (C3029_05655).
(7) 6,7-Dimethyl-8-(D-ribityl)lumazine <=> Riboflavin. 2 6,7-Dimethyl-8-(D-ribityl)lumazine <=> Riboflavin + 5-Amino-6-(1-D-ribitylamino)uracil (R00066, EC 2.5.1.9). Catalysed by riboflavin synthase: C3029_12675.
(8) Riboflavin <=> FMN. ATP + Riboflavin <=> ADP + FMN (R00549, EC 2.7.1.26). Catalysed by riboflavin kinase / FMN adenylyltransferase: C3029_03865.
(9) FMN <=> FAD. ATP + FMN <=> Diphosphate + FAD (R00161, EC 2.7.7.2). Catalysed by riboflavin kinase / FMN adenylyltransferase: C3029_03865.

Menaquinone biosynthesis, chorismate (+ polyprenyl-PP) => menaquinol (module M00116, complete in this genome):
(1) Chorismate <=> Isochorismate (R01717, EC 5.4.4.2). Catalysed by isochorismate synthase: C3029_06580; menaquinone-specific isochorismate synthase: C3029_15515.
(2) Isochorismate <=> 2-Succinyl-5-enolpyruvyl-6-hydroxy-3-cyclohexene-1-carboxylate. Isochorismate + 2-Oxoglutarate <=> 2-Succinyl-5-enolpyruvyl-6-hydroxy-3-cyclohexene-1-carboxylate + CO2 (R08165, EC 2.2.1.9). Catalysed by 2-succinyl-5-enolpyruvyl-6-hydroxy-3-cyclohexene-1-carboxylate synthase: C3029_15510.
(3) 2-Succinyl-5-enolpyruvyl-6-hydroxy-3-cyclohexene-1-carboxylate <=> (1R,6R)-6-Hydroxy-2-succinylcyclohexa-2,4-diene-1-carboxylate. 2-Succinyl-5-enolpyruvyl-6-hydroxy-3-cyclohexene-1-carboxylate <=> (1R,6R)-6-Hydroxy-2-succinylcyclohexa-2,4-diene-1-carboxylate + Pyruvate (R08166, EC 4.2.99.20). Catalysed by 2-succinyl-6-hydroxy-2,4-cyclohexadiene-1-carboxylate synthase: C3029_15505.
(4) (1R,6R)-6-Hydroxy-2-succinylcyclohexa-2,4-diene-1-carboxylate <=> 2-Succinylbenzoate. 2-Succinylbenzoate + H2O <=> (1R,6R)-6-Hydroxy-2-succinylcyclohexa-2,4-diene-1-carboxylate (R04031, EC 4.2.1.113). Catalysed by o-succinylbenzoate synthase: C3029_15495.
(5) 2-Succinylbenzoate <=> 2-Succinylbenzoyl-CoA. ATP + 2-Succinylbenzoate + CoA <=> AMP + Diphosphate + 2-Succinylbenzoyl-CoA (R04030, EC 6.2.1.26). Catalysed by o-succinylbenzoate---CoA ligase: C3029_15490.
(6) 2-Succinylbenzoyl-CoA <=> 1,4-Dihydroxy-2-naphthoyl-CoA. 2-Succinylbenzoyl-CoA <=> 1,4-Dihydroxy-2-naphthoyl-CoA + H2O (R07263, EC 4.1.3.36). Catalysed by naphthoate synthase: C3029_15500.
(7) 1,4-Dihydroxy-2-naphthoyl-CoA <=> 1,4-Dihydroxy-2-naphthoate. 1,4-Dihydroxy-2-naphthoyl-CoA + H2O <=> 1,4-Dihydroxy-2-naphthoate + CoA (R07262, EC 3.1.2.28). Catalysed by 1,4-dihydroxy-2-naphthoyl-CoA hydrolase: C3029_12795.
(8) 1,4-Dihydroxy-2-naphthoate + all-trans-Polyprenyl diphosphate <=> Demethylmenaquinol. all-trans-Polyprenyl diphosphate + 1,4-Dihydroxy-2-naphthoate <=> Demethylmenaquinol + Diphosphate + CO2 (R10757, EC 2.5.1.74). Catalysed by 1,4-dihydroxy-2-naphthoate polyprenyltransferase: C3029_01270.
(9) Demethylmenaquinol <=> Menaquinol. Demethylmenaquinol + S-Adenosyl-L-methionine <=> Menaquinol + S-Adenosyl-L-homocysteine (R09736, EC 2.1.1.163). Catalysed by demethylmenaquinone methyltransferase / 2-methoxy-6-polyprenyl-1,4-benzoquinol methylase: ubiE (C3029_00765).

Ubiquinone biosynthesis, prokaryotes, chorismate (+ polyprenyl-PP) => ubiquinol (module M00117, complete in this genome):
(1) Chorismate <=> 4-Hydroxybenzoate. 4-Hydroxybenzoate + Pyruvate <=> Chorismate (R01302, EC 4.1.3.40). Catalysed by chorismate lyase: ubiC (C3029_01850).
(2) 4-Hydroxybenzoate + all-trans-Polyprenyl diphosphate <=> 4-Hydroxy-3-polyprenylbenzoate. all-trans-Polyprenyl diphosphate + 4-Hydroxybenzoate <=> 4-Hydroxy-3-polyprenylbenzoate + Diphosphate (R05000, EC 2.5.1.39). Catalysed by 4-hydroxybenzoate polyprenyltransferase: ubiA (C3029_01855).
(3) 4-Hydroxy-3-polyprenylbenzoate <=> 2-Polyprenylphenol. 2-Polyprenylphenol + CO2 <=> 4-Hydroxy-3-polyprenylbenzoate (R04985, EC 4.1.1.98). Catalysed by 4-hydroxy-3-polyprenylbenzoate decarboxylase: C3029_00805; flavin prenyltransferase: C3029_15740.
(4) 2-Polyprenylphenol <=> 2-Polyprenyl-6-hydroxyphenol. 2-Polyprenylphenol + NADPH + H+ + Oxygen <=> 2-Polyprenyl-6-hydroxyphenol + NADP+ + H2O (R08768, EC 1.14.13.240). Catalysed by 2-polyprenylphenol 6-hydroxylase: C3029_18505.
